# De Novo Triacylglycerol Biosynthesis TG(20:3(5Z,8Z,11Z)/20:5(5Z,8Z,11Z,14Z,17Z)/22:2(13Z,16Z)) (SMP0067897, PW068907)

Organism: Mus musculus
Category: Metabolic
Propagated by homology from PW024235

## Description
A triglyceride (TG, triacylglycerol, TAG, or triacylglyceride) is an ester derived from glycerol and three fatty acids. Triglycerides are the main constituents of body fat in humans and other animals, as well as vegetable fat. They are also present in the blood to enable the bidirectional transference of adipose fat and blood glucose from the liver, and are a major component of human skin oils (Wikipedia). De novo biosynthesis of triglycerides is also known as the phosphatidic acid pathway, and it is mainly associated with the liver and adipose tissue. All membrane-localized enzymes are coloured dark green in the image. First, dihydroxyacetone phosphate (or glycerone phosphate) from glycolysis is used by the cytosolic enzyme glycerol-3-phosphate dehydrogenase [NAD(+)] to synthesize sn-glycerol 3-phosphate. Second, the mitochondrial outer membrane enzyme glycerol-3-phosphate acyltransferase esterifies an acyl-group to the sn-1 position of sn-glycerol 3-phosphate to form 1-acyl-sn-glycerol 3-phosphate (lysophosphatidic acid or LPA). The next three steps are localized to the endoplasmic reticulum membrane. The enzyme 1-acyl-sn-glycerol-3-phosphate acyltransferase converts LPA into phosphatidic acid (1,2-diacyl-sn-glycerol 3-phosphate) by esterifying an acyl-group to the sn-2 position of the glycerol backbone. Next, magnesium-dependent phosphatidate phosphatase catalyzes the conversion of phosphatidic acid into diacylglycerol. Last, the enzyme diacylglycerol O-acyltransferase synthesizes triacylglycerol from diacylglycerol and a fatty acyl-CoA.

## Proteins
Diacylglycerol O-acyltransferase 1 (Dgat1, Q9Z2A7); Glycerol-3-phosphate acyltransferase 1, mitochondrial (Gpam, Q61586); Phosphatidate phosphatase LPIN1 (Lpin1, Q91ZP3); 1-acyl-sn-glycerol-3-phosphate acyltransferase beta (Agpat2, Q8K3K7); Glycerol-3-phosphate dehydrogenase [NAD(+)], cytoplasmic (Gpd1, P13707)

## Metabolites
Coenzyme A; DG(20:3(5Z,8Z,11Z)/20:5(5Z,8Z,11Z,14Z,17Z)/0:0); Dihydroxyacetone phosphate; Docosadienoyl-CoA; Eicosapentaenoyl-CoA; Glycerol 3-phosphate; Hydrogen Ion; LPA(20:3(5Z,8Z,11Z)/0:0); Meadoyl-CoA; NAD; NADH; PA(20:3(5Z,8Z,11Z)/20:5(5Z,8Z,11Z,14Z,17Z)); Phosphate; TG(20:3(5Z,8Z,11Z)/20:5(5Z,8Z,11Z,14Z,17Z)/22:2(13Z,16Z)); Water

## Steps
1. NADH + Dihydroxyacetone phosphate + Hydrogen Ion => NAD + Glycerol 3-phosphate; enzyme: Glycerol-3-phosphate dehydrogenase [NAD(+)], cytoplasmic (Gpd1)
2. Meadoyl-CoA + Glycerol 3-phosphate => Coenzyme A + LPA(20:3(5Z,8Z,11Z)/0:0); enzyme: Glycerol-3-phosphate acyltransferase 1, mitochondrial (Gpam)
3. Transport: LPA(20:3(5Z,8Z,11Z)/0:0) [Mitochondrial Outer Membrane] => LPA(20:3(5Z,8Z,11Z)/0:0) [Endoplasmic Reticulum Membrane]
4. Eicosapentaenoyl-CoA + LPA(20:3(5Z,8Z,11Z)/0:0) => Coenzyme A + PA(20:3(5Z,8Z,11Z)/20:5(5Z,8Z,11Z,14Z,17Z)); enzyme: 1-acyl-sn-glycerol-3-phosphate acyltransferase beta (Agpat2)
5. Water + PA(20:3(5Z,8Z,11Z)/20:5(5Z,8Z,11Z,14Z,17Z)) => DG(20:3(5Z,8Z,11Z)/20:5(5Z,8Z,11Z,14Z,17Z)/0:0) + Phosphate; enzyme: Phosphatidate phosphatase LPIN1 (Lpin1)
6. DG(20:3(5Z,8Z,11Z)/20:5(5Z,8Z,11Z,14Z,17Z)/0:0) + Docosadienoyl-CoA => Coenzyme A + TG(20:3(5Z,8Z,11Z)/20:5(5Z,8Z,11Z,14Z,17Z)/22:2(13Z,16Z)); enzyme: Diacylglycerol O-acyltransferase 1 (Dgat1)

## Linked pathways
Glycolysis via Dihydroxyacetone phosphate

## References
PMID 8944226